Biosynthesis of ansamycins in Shigella flexneri 2a str. 2457T
Subsystem of Path2Models BMID000000140769, a genome-scale metabolic model of Shigella flexneri 2a str. 2457T. It holds 1 reaction and 2 genes.
The model assigns no subsystems; reactions are grouped by the KEGG pathway of their KEGG reaction, so a group may be only a fragment of its pathway. Arrows are two-way because the pipeline did not curate directions.

1. sedoheptulose-7-phosphate:D-glyceraldehyde-3-phosphate glycolaldehydetransferase (MNXR60191_i), EC 2.2.1.-, 2.2.1.1
   sedoheptulose 7-phosphate(2-) + 1-deoxy-1-imino-D-erythrose 4-phosphate <-> 3-amino-3-deoxy-D-fructose 6-phosphate + D-ribose 5-phosphate  (intracellular)
   Genes: S2658 or S3127

Genes: S2658, S3127